Organism: Yersinia enterocolitica subsp. enterocolitica 8081
Category: Metabolite Pathway / Metabolic
Propagated by homology from SMP0001907

Summary:
PreQ0 or 7-cyano-7-carbaguanine is biosynthesized by degrading GTP. GTP first interacts with water through a GTP cyclohydrolase resulting in the release of a formate, a hydrogen ion and a 7,8-dihydroneopterin 3'-triphosphate. The latter compound then interacts with water through a 6-carboxy-5,6,7,8-tetrahydropterin synthase resulting in a acetaldehyde, triphosphate, 2 hydrogen ion and 6-carboxy-5,6,7,8-tetrahydropterin. The latter compound then reacts spontaneously with a hydrogen ion resulting in the release of a ammonium molecule and a 7-carboxy-7-deazaguanine. This compound then interacts with ATP and ammonium through 7-cyano-7-deazaguanine synthase resulting in the release of water, phosphate, ADP, hydrogen ion and a 7-cyano-7-carbaguanine. The degradation of 7-cyano-7-deazaguanine can lead to produce a preQ1 or a queuine by reacting with 3 hydrogen ions and 2 NADPH through a 7-cyano-7-deazaguanine reductase. PreQ1 then interacts with a guanine 34 in tRNA through a tRNA-guanine transglycosylase resulting in a release of a guanine and a 7-aminomethyl-7-deazaguanosine 34 in tRNA. This nucleic acid then interacts with SAM through a S-adenosylmethionine tRNA ribosyltransferase-isomerase resulting in a release of a hydrogen ion, L-methionine, adenine and an epoxyqueuosine

Pathway: PreQ0 Metabolism (SMP0462891, PW481832)